One subsystem of Path2Models BMID000000141302, a genome-scale metabolic model of Corynebacterium variabile (strain DSM 44702 / JCM 12073 / NCIMB 30131): 1 reaction and 1 gene.
The model assigns no subsystems; reactions are grouped by the KEGG pathway of their KEGG reaction, so a group may be only a fragment of its pathway. Arrows are two-way because the pipeline did not curate directions.

1. R05599, EC 4.2.1.-
   H2O + (E)-2-benzylidenesuccinyl-CoA(5-) <-> 2-carboxymethyl-3-hydroxyphenylpropionyl-CoA  (intracellular)
   Genes: MetaCyc_GHOU_617_MONOMER

Subsystem: Toluene degradation